One subsystem of No description (dengxiao01/model_contorl), a genome-scale metabolic model of Deinococcus radiodurans R1 = ATCC 13939 = DSM 20539: 5 reactions and 4 genes.
The model file names no subsystems; reactions are grouped by the subsystem or pathway that their identifiers have in BiGG, VMH, KEGG or MetaCyc, so a group may be only a fragment of its pathway.

1. mnxr145622, EC 4.2.1.99
   (2S,3R)-3-hydroxybutane-1,2,3-tricarboxylate ⇌ 2-methyl-cis-aconitate + H2O  (generic compartment 1)
   Genes: acn;DR_1720

2. mnxr146101, EC 5.4.2.7
   2-deoxy-alpha-D-ribose 1-phosphate ⇌ 2-deoxy-D-ribose 5-phosphate  (generic compartment 1)
   Genes: deoB;DR_2135

3. mnxr189820, EC 5.4.2.2, 5.4.2.7
   alpha-D-ribose 1-phosphate + 2 H(+) ⇌ alpha-D-ribose 5-phosphate  (generic compartment 1)
   Genes: deoB;DR_2135

4. mnxr99877, EC 1.1.1.49, 1.1.1.8, 1.1.1.94, 1.3.1.20
   H(+) + NADPH + dihydroxyacetone phosphate ⇌ NADP(+) + sn-glycerol 3-phosphate  (generic compartment 1)
   Genes: gpsA;DR_2621

5. mnxr100348, EC 2.7.1.30
   H(+) + ADP + sn-glycerol 3-phosphate ⇌ ATP + glycerol  (generic compartment 1)
   Genes: glpK;DR_1928

Genes: glpK;DR_1928, acn;DR_1720, deoB;DR_2135, gpsA;DR_2621

Subsystem: Alternate Carbon Metabolism